One subsystem of 35517.0 (lanl/friendlyNets), a genome-scale metabolic model of [Eubacterium] brachy: 11 reactions and 9 genes.
The model file names no subsystems; reactions are grouped by the subsystem or pathway that their identifiers have in BiGG, VMH, KEGG or MetaCyc, so a group may be only a fragment of its pathway.

reaction | equation | compartment | EC | gene rule | PMID
acetyl-CoA:L-serine O-acetyltransferase | Acetyl-CoA + L-Serine => CoA + O-Acetyl-L-serine | cytosol | 2.3.1.30 | MBF1133819.1 | -
O3-acetyl-L-serine:hydrogen-sulfide 2-amino-2-carboxyethyltransferase | H2S + O-Acetyl-L-serine => Acetate + L-Cysteine | cytosol | 2.5.1.47, 2.5.1.65 | MBF1134022.1 | -
L-Cysteine:2-oxoglutarate aminotransferase | 2-Oxoglutarate + L-Cysteine <=> Mercaptopyruvate + L-Glutamate | cytosol | 2.6.1.1, 2.6.1.3 | MBF1134471.1 or MBF1133659.1 or MBF1134003.1 | -
O-Succinyl-L-homoserine succinate-lyase (adding cysteine) | L-Cysteine + O-Succinyl-L-homoserine <=> (2R)-2-azaniumyl-4-{[(2R)-2-azaniumyl-2-carboxylatoethyl]sulfanyl}butanoate + Succinate + H+ | cytosol | 2.5.1.48, 4.2.99.9 | MBF1134319.1 | -
O-acetyl-L-homoserine acetate-lyase (L-homocysteine forming) | O-Acetyl-L-homoserine + H2S2O3 + trdrd => Acetate + H+ + Sulfite + Homocysteine + trdox | cytosol | - | MBF1134319.1 | -
S-Adenosyl-L-homocysteine hydrolase | S-Adenosyl-homocysteine + H2O <=> Homocysteine + Adenosine | cytosol | 3.3.1.1 | MBF1134352.1 | -
5-Methyltetrahydrofolate:L-homocysteine S-methyltransferase | Homocysteine + 5-Methyltetrahydrofolate => L-Methionine + Tetrahydrofolate | cytosol | 2.1.1.13 | - | -
ATP:L-methionine S-adenosyltransferase | L-Methionine + H2O + ATP => S-Adenosyl-L-methionine + Phosphate + PPi + H+ | cytosol | 2.5.1.6 | MBF1134226.1 | -
O-acetyl-L-homoserine:hydrogen sulfide S-(3-amino-3-carboxypropyl)transferase | H2S + O-Acetyl-L-homoserine => Acetate + Homocysteine | cytosol | 2.5.1.49, 4.2.99.10 | MBF1134319.1 | -
Succinyl-CoA:L-homoserine O-succinyltransferase | Succinyl-CoA + L-Homoserine => CoA + O-Succinyl-L-homoserine | cytosol | 2.3.1.46 | MBF1134320.1 | -
O4-succinyl-L-homoserine:hydrogen sulfide S-(3-amino-3-carboxypropyl)transferase | O-Succinyl-L-homoserine + H2S => Succinate + Homocysteine | cytosol | 2.5.1.-, 2.5.1.48 | MBF1134319.1 | -

Subsystem: Cysteine and methionine metabolism